AGORA2 Staphylococcus aureus M0391: Nucleotide interconversion
Organism: Staphylococcus aureus M0391
67 reactions and 30 genes.

1. 2,3-Cyclic UMP 3-nucleotidohydrolase, EC 3.1.4.16
   2,3-cyclic UMP(1-) + H2O => 3-UMP(2-) + H+  (cytosol)
   Genes: SYW_RS11825 or SYW_RS07470

2. 2,3-Cyclic CMP 3-nucleotidohydrolase, EC 3.1.4.16
   2,3-Cyclic CMP + H2O => 3-cmp + H+  (cytosol)
   Genes: SYW_RS07470 or SYW_RS11825

3. 2,3-Cyclic AMP 3-nucleotidohydrolase, EC 3.1.4.16
   2,3-Cyclic AMP + H2O => 3-AMP(2-) + H+  (cytosol)
   Genes: SYW_RS07470 or SYW_RS11825

4. 2,3-Cyclic GMP 3-nucleotidohydrolase, EC 3.1.4.16
   2,3-Cyclic GMP + H2O => 3-GMP + H+  (cytosol)
   Genes: SYW_RS07470 or SYW_RS11825

5. Adenylate Kinase, EC 2.7.4.3
   AMP + ATP <=> 2 ADP  (cytosol)
   Genes: 1157027.3.67_17.peg

6. adenylate kinase (Inorganic triphosphate), EC 2.7.4.3
   AMP + triphosphate(5-) <=> ADP + Diphosphate  (cytosol)
   Genes: SYW_RS04440

7. Adentylate Kinase (GTP), EC 2.7.4.10, 2.7.4.4
   AMP + GTP <=> ADP + GDP  (cytosol)
   Genes: 1157027.3.67_17.peg

8. Adenylate Cyclase, EC 4.6.1.1
   ATP => 3,5-cyclic AMP(1-) + Diphosphate  (cytosol)
   Genes: SYW_RS11410 or SYW_RS11410

9. ADPribose Diphosphatase, EC 3.6.1.13
   ADPribose + H2O => AMP + 2 H+ + alpha-D-Ribose 5-phosphate  (cytosol)
   Genes: SYW_RS14230

10. 3, 5-Bisphosphate Nucleotidase, EC 3.1.3.7, 3.1.3.97
   H2O + adenosine 3,5-bismonophosphate(4-) => AMP + phosphate  (cytosol)

11. ATPcytidine 5-Phosphotransferase, EC 2.7.1.213, 2.7.1.48
   ATP + Cytidine => ADP + CMP + H+  (cytosol)
   Genes: SYW_RS14775

12. cytidine kinase (GTP), EC 2.7.1.213, 2.7.1.48
   Cytidine + GTP => CMP + GDP + H+  (cytosol)
   Genes: SYW_RS14775

13. Cytidylate Kinase (CMP), EC 2.7.4.14, 2.7.4.25
   ATP + CMP <=> ADP + CDP  (cytosol)
   Genes: SYW_RS14120

14. adenylate kinase (CTP)
   AMP + CTP <=> ADP + CDP  (cytosol)
   Genes: 1157027.3.67_17.peg

15. Nucleoside-Diphosphate Kinase (ATP:CDP), EC 2.7.4.6
   ATP + CDP <=> ADP + CTP  (cytosol)
   Genes: SYW_RS14080

16. ribonucleoside-triphosphate reductase (CTP), EC 1.17.4.2
   CTP + Reduced thioredoxin => dCTP + H2O + Oxidized thioredoxin  (cytosol)
   Genes: SYW_RS06335

17. adenylate kinase (dCTP)
   AMP + dCTP <=> ADP + dCDP  (cytosol)
   Genes: 1157027.3.67_17.peg

18. Cytidylate Kinase (dCMP), EC 2.7.4.13, 2.7.4.14, 2.7.4.25
   ATP + dCMP <=> ADP + dCDP  (cytosol)
   Genes: SYW_RS14120

19. Nucleoside-Diphosphate Kinase (ATP:dCDP), EC 2.7.4.6
   ATP + dCDP <=> ADP + dCTP  (cytosol)
   Genes: SYW_RS14080

20. Ribonucleoside-Diphosphate Reductase (CDP), EC 1.17.4.1
   CDP + Reduced thioredoxin => dCDP + H2O + Oxidized thioredoxin  (cytosol)
   Genes: SYW_RS10315 and SYW_RS10310 and SYW_RS10320

21. Deoxyuridine Kinase (ATP:Deoxyuridine), EC 2.7.1.145, 2.7.1.21
   ATP + Deoxyuridine => ADP + dUMP + H+  (cytosol)
   Genes: SYW_RS17540

22. Thymidylate Synthase, EC 2.1.1.45
   dUMP + 5,10-Methylenetetrahydrofolate => 7,8-Dihydrofolate + dTMP  (cytosol)
   Genes: 1157027.3.1960_20.peg

23. DTMP Kinase, EC 2.7.4.12, 2.7.4.13, 2.7.4.9
   ATP + dTMP => ADP + dTDP  (cytosol)
   Genes: SYW_RS09005

24. adenylate kinase (dTTP)
   AMP + dTTP <=> ADP + dTDP  (cytosol)
   Genes: 1157027.3.67_17.peg

25. Nucleoside-Diphosphate Kinase (ATP:dTDP), EC 2.7.4.6
   ATP + dTDP <=> ADP + dTTP  (cytosol)
   Genes: SYW_RS14080

26. Deoxyuridine Phosphorylase, EC 2.4.2.1, 2.4.2.2, 2.4.2.3, 2.4.2.4
   Deoxyuridine + phosphate <=> 2-Deoxy-D-ribose 1-phosphate + uracil  (cytosol)
   Genes: (SYW_RS17635 or SYW_RS07425) or SYW_RS17625

27. Inosine hydrolase, EC 3.2.2.8
   H2O + Inosine => Hypoxanthine + D-ribose  (cytosol)
   Genes: SYW_RS07950

28. Nucleoside-Diphosphate Kinase (ATP:GDP), EC 2.7.4.6
   ATP + GDP <=> ADP + GTP  (cytosol)
   Genes: SYW_RS14080

29. Nucleoside-Diphosphate Kinase (ATP:UDP), EC 2.7.4.6
   ATP + UDP <=> ADP + UTP  (cytosol)
   Genes: 1157027.3.2002_16.peg

30. CTP Synthase (NH3), EC 6.3.4.2
   ATP + Ammonium + UTP => ADP + CTP + 2 H+ + phosphate  (cytosol)
   Genes: SYW_RS17580

31. UTPcytidine 5-phosphotransferase, EC 2.7.1.48
   Cytidine + UTP => CMP + H+ + UDP  (cytosol)
   Genes: SYW_RS14775

32. ribonucleoside-triphosphate reductase (UTP), EC 1.17.4.2
   Reduced thioredoxin + UTP => dUTP + H2O + Oxidized thioredoxin  (cytosol)
   Genes: SYW_RS06335

33. adenylate kinase (dUTP)
   AMP + dUTP <=> ADP + dUDP  (cytosol)
   Genes: 1157027.3.67_17.peg

34. Nucleoside-Diphosphate Kinase (ATP:dUDP), EC 2.7.4.6
   ATP + dUDP <=> ADP + dUTP  (cytosol)
   Genes: SYW_RS14080

35. Uridine triphosphate:AMP phosphotransferase, EC 2.7.4.10
   AMP + UTP <=> ADP + UDP  (cytosol)
   Genes: 1157027.3.67_17.peg

36. 5-Nucleotidase (AMP), EC 3.1.3.5
   AMP + H2O => Adenosine + phosphate  (cytosol)
   Genes: SYW_RS06930

37. Purine-Nucleoside Phosphorylase (Adenosine), EC 2.4.2.1
   Adenosine + phosphate <=> Adenine + alpha-D-Ribose 1-phosphate  (cytosol)
   Genes: SYW_RS17635 or SYW_RS07425

38. Purine-Nucleoside Phosphorylase (Xanthosine), EC 2.4.2.-, 2.4.2.1
   phosphate + xanthosine <=> alpha-D-Ribose 1-phosphate + Xanthine  (cytosol)
   Genes: SYW_RS07425 or SYW_RS17635

39. Ribonucleoside-Diphosphate Reductase (ADP), EC 1.17.4.1
   ADP + Reduced thioredoxin => dADP + H2O + Oxidized thioredoxin  (cytosol)
   Genes: SYW_RS10315 and SYW_RS10310 and SYW_RS10320

40. adenylate kinase (dATP)
   AMP + dATP <=> ADP + dADP  (cytosol)
   Genes: 1157027.3.67_17.peg

41. guanylate kinase (GMPdATP), EC 2.7.4.8
   dATP + GMP <=> dADP + GDP  (cytosol)
   Genes: SYW_RS12795

42. Nucleoside-Diphosphate Kinase (ATP:dADP), EC 2.7.4.6
   ATP + dADP <=> ADP + dATP  (cytosol)
   Genes: SYW_RS14080

43. ATP:AMP Phosphotransferase Ec:2.7.4.11
   ATP + dAMP(2-) <=> ADP + dADP  (cytosol)
   Genes: SYW_RS04440

44. Ribonucleoside-Diphosphate Reductase (GDP), EC 1.17.4.1
   GDP + Reduced thioredoxin => dGDP + H2O + Oxidized thioredoxin  (cytosol)
   Genes: SYW_RS10320 and SYW_RS10310 and SYW_RS10315

45. adenylate kinase (dGTP)
   AMP + dGTP <=> ADP + dGDP  (cytosol)
   Genes: 1157027.3.67_17.peg

46. Deoxyguanylate Kinase (dGMP:ATP), EC 2.7.4.12, 2.7.4.13, 2.7.4.8
   ATP + dGMP <=> ADP + dGDP  (cytosol)
   Genes: SYW_RS12795

47. Nucleoside-Diphosphate Kinase (ATP:dGDP), EC 2.7.4.6
   ATP + dGDP <=> ADP + dGTP  (cytosol)
   Genes: SYW_RS14080

48. Ribonucleoside-Diphosphate Reductase (UDP), EC 1.17.4.1
   Reduced thioredoxin + UDP => dUDP + H2O + Oxidized thioredoxin  (cytosol)
   Genes: SYW_RS10315 and SYW_RS10310 and SYW_RS10320

49. ribonucleoside-triphosphate reductase (ATP), EC 1.17.4.2
   ATP + Reduced thioredoxin => dATP + H2O + Oxidized thioredoxin  (cytosol)
   Genes: SYW_RS06335

50. ribonucleoside-triphosphate reductase (GTP), EC 1.17.4.2
   GTP + Reduced thioredoxin => dGTP + H2O + Oxidized thioredoxin  (cytosol)
   Genes: SYW_RS06335

51. Thymidine Kinase (ATP:Thymidine), EC 2.7.1.145, 2.7.1.21
   ATP + Thymidine => ADP + dTMP + H+  (cytosol)
   Genes: SYW_RS17540

52. uridylate kinase (UMP), EC 2.7.4.22
   ATP + UMP => ADP + UDP  (cytosol)

53. Adenylosuccinate Synthase, EC 6.3.4.4
   L-aspartate + GTP + IMP => N6-(1,2-Dicarboxyethyl)-AMP + GDP + 2 H+ + phosphate  (cytosol)
   Genes: 1157027.3.559.peg

54. ITPcytidine 5-phosphotransferase, EC 2.7.4.14
   Cytidine + ITP(3-) => CMP + H+ + IDP(3-)  (cytosol)
   Genes: SYW_RS14120

55. Nucleoside-Diphosphate Kinase (ATP:IDP), EC 2.7.4.6
   ATP + IDP(3-) <=> ADP + ITP(3-)  (cytosol)
   Genes: SYW_RS14080

56. Deoxyadenosine Kinase, EC 2.7.1.145, 2.7.1.74, 2.7.1.76
   ATP + 2-deoxyadenosine => ADP + dAMP(2-) + H+  (cytosol)
   Genes: (SYW_RS09440 or SYW_RS09435) and (SYW_RS09440 or SYW_RS09435)

57. 5-Nucleotidase (dAMP), EC 3.1.3.5, 3.1.3.89
   dAMP(2-) + H2O => 2-deoxyadenosine + phosphate  (cytosol)
   Genes: SYW_RS06930

58. Guanylate Kinase (GMP:ATP), EC 2.7.4.8
   ATP + GMP <=> ADP + GDP  (cytosol)
   Genes: SYW_RS12795

59. GMP Reductase, EC 1.7.1.7
   GMP + 2 H+ + NADPH => IMP + NADP+ + Ammonium  (cytosol)
   Genes: 1157027.3.1873.peg

60. IMP Dehydrogenase, EC 1.1.1.205
   H2O + IMP + NAD+ => H+ + NADH + Xanthosine 5-phosphate  (cytosol)
   Genes: 1157027.3.926_21.peg

61. GMP Synthase, EC 6.3.5.2
   ATP + L-glutamine + H2O + Xanthosine 5-phosphate => AMP + L-glutamate + GMP + 2 H+ + Diphosphate  (cytosol)
   Genes: 1157027.3.925_17.peg

62. 5-Nucleotidase (GMP), EC 3.1.3.5
   GMP + H2O => Guanosine + phosphate  (cytosol)
   Genes: SYW_RS06930

63. Guanosine ribohydrolase, EC 3.2.2.1
   Guanosine + H2O => Guanine + D-ribose  (cytosol)
   Genes: SYW_RS07950

64. 5-Nucleotidase (XMP), EC 3.1.3.5
   H2O + Xanthosine 5-phosphate => phosphate + xanthosine  (cytosol)
   Genes: SYW_RS06930

65. Xanthosine hydrolase, EC 3.2.2.8
   H2O + xanthosine => D-ribose + Xanthine  (cytosol)
   Genes: SYW_RS07950

66. 5-Nucleotidase (dGMP), EC 3.1.3.5, 3.1.3.89
   dGMP + H2O => Deoxyguanosine + phosphate  (cytosol)
   Genes: SYW_RS06930

67. ATP:Deoxyguanosine 5-Phosphotransferase, EC 2.7.1.113
   ATP + Deoxyguanosine => ADP + dGMP + H+  (cytosol)
   Genes: (SYW_RS09435 or SYW_RS09440) and (SYW_RS09435 or SYW_RS09440)

Genes: SYW_RS11825, SYW_RS07470, 1157027.3.67_17.peg, SYW_RS04440, SYW_RS11410, SYW_RS14230, 1157027.3.559.peg, SYW_RS17580, SYW_RS14775, SYW_RS14120, SYW_RS09440, SYW_RS09435, SYW_RS12795, SYW_RS09005, SYW_RS17540, SYW_RS17635, SYW_RS07425, SYW_RS17625, 1157027.3.1873.peg, 1157027.3.925_17.peg, SYW_RS07950, 1157027.3.926_21.peg, SYW_RS14080, 1157027.3.2002_16.peg, SYW_RS06930, SYW_RS10315, SYW_RS10310, SYW_RS10320, SYW_RS06335, 1157027.3.1960_20.peg